Organism: Bos taurus
Category: Metabolic
Propagated by homology from PW039214

Summary
A triglyceride (TG, triacylglycerol, TAG, or triacylglyceride) is an ester derived from glycerol and three fatty acids. Triglycerides are the main constituents of body fat in humans and other animals, as well as vegetable fat. They are also present in the blood to enable the bidirectional transference of adipose fat and blood glucose from the liver, and are a major component of human skin oils. (Wikipedia) De novo biosynthesis of triglycerides is also known as the phosphatidic acid pathway, and it is mainly associated with the liver and adipose tissue. All membrane-localized enzymes are coloured dark green in the image. First, dihydroxyacetone phosphate (or glycerone phosphate) from glycolysis is used by the cytosolic enzyme glycerol-3-phosphate dehydrogenase [NAD(+)] to synthesize sn-glycerol 3-phosphate. Second, the mitochondrial outer membrane enzyme glycerol-3-phosphate acyltransferase esterifies an acyl-group to the sn-1 position of sn-glycerol 3-phosphate to form 1-acyl-sn-glycerol 3-phosphate (lysophosphatidic acid or LPA). The next three steps are localized to the endoplasmic reticulum membrane. The enzyme 1-acyl-sn-glycerol-3-phosphate acyltransferase converts LPA into phosphatidic acid (1,2-diacyl-sn-glycerol 3-phosphate) by esterifying an acyl-group to the sn-2 position of the glycerol backbone. Next, magnesium-dependent phosphatidate phosphatase catalyzes the conversion of phosphatidic acid into diacylglycerol. Last, the enzyme diacylglycerol O-acyltransferase synthesizes triacylglycerol from diacylglycerol and a fatty acyl-CoA.

Proteins
Glycerol-3-phosphate dehydrogenase [NAD(+)], cytoplasmic (GPD1, Q5EA88)

Metabolites
Anteisoheneicosanoyl-CoA; Anteisoheptadecanoyl-CoA; Coenzyme A; DG(a-21:0/a-17:0/0:0); Dihydroxyacetone phosphate; Docosanoyl-CoA; Glycerol 3-phosphate; Hydrogen Ion; LysoPA(a-21:0/0:0); NAD; NADH; PA(a-21:0/a-17:0); Phosphate; TG(a-21:0/a-17:0/22:0); Water

Reactions among these elements
1. Dihydroxyacetone phosphate + NADH => Glycerol 3-phosphate + NAD; enzyme: Glycerol-3-phosphate dehydrogenase [NAD(+)], cytoplasmic (GPD1)
2. Anteisoheneicosanoyl-CoA + Glycerol 3-phosphate => Coenzyme A + LysoPA(a-21:0/0:0); enzyme: Glycerol-3-phosphate acyltransferase (GNPAT)
3. LysoPA(a-21:0/0:0) + Anteisoheptadecanoyl-CoA => Coenzyme A + PA(a-21:0/a-17:0); enzyme: 1-Acyl-sn-glycerol-3-phosphate acyltransferase (AGPAT1)
4. PA(a-21:0/a-17:0) + Water => DG(a-21:0/a-17:0/0:0) + Phosphate; enzyme: Phosphatidate phosphatase
5. DG(a-21:0/a-17:0/0:0) + Docosanoyl-CoA => TG(a-21:0/a-17:0/22:0) + Coenzyme A; enzyme: Diacylglycerol O-acyltransferase

Pathway: De Novo Triacylglycerol Biosynthesis TG(a-21:0/a-17:0/22:0) (PW164389)